Starch and sucrose metabolism in Limosilactobacillus frumenti
Subsystem of Limosilactobacillus_frumenti_MAG_01__testmultiplegenomes.RAST.fbamodel (TheMEMOLab/SalmonMicrobialGenomeAtlas_SMGA), a genome-scale metabolic model of Limosilactobacillus frumenti. It holds 5 reactions and 5 genes.
The model file names no subsystems; reactions are grouped by the subsystem or pathway that their identifiers have in BiGG, VMH, KEGG or MetaCyc, so a group may be only a fragment of its pathway.

1. alpha,alpha-Trehalose:orthophosphate beta-D-glucosyltransferase, EC 2.4.1.64
   Phosphate + TRHL <-> D-Glucose + beta-D-Glucose 1-phosphate  (cytosol_0)
   Genes: Limosilactobacillus_frumenti_MAG_01__testmultiplegenomes.RAST.CDS.1081

2. Maltose phosphate 1 beta D glucosyltransferase, EC 2.4.1.8
   Phosphate + Maltose <-> D-Glucose + beta-D-Glucose 1-phosphate  (cytosol_0)
   Genes: Limosilactobacillus_frumenti_MAG_01__testmultiplegenomes.RAST.CDS.1081

3. beta-D-Glucose 1-phosphate 1,6-phosphomutase, EC 5.4.2.6
   beta-D-Glucose 1-phosphate <-> beta-D-Glucose 6-phosphate  (cytosol_0)
   Genes: Limosilactobacillus_frumenti_MAG_01__testmultiplegenomes.RAST.CDS.1080 or Limosilactobacillus_frumenti_MAG_01__testmultiplegenomes.RAST.CDS.645

4. cellobiose glucohydrolase, EC 3.2.1.21, 3.2.1.74
   H2O + CELB -> 2 D-Glucose  (cytosol_0)
   Genes: Limosilactobacillus_frumenti_MAG_01__testmultiplegenomes.RAST.CDS.1166

5. sucrose phosphate alpha D glucosyltransferase, EC 2.4.1.7
   Phosphate + Sucrose <-> D-Fructose + Glucose-1-phosphate  (cytosol_0)
   Genes: Limosilactobacillus_frumenti_MAG_01__testmultiplegenomes.RAST.CDS.607

Genes: Limosilactobacillus_frumenti_MAG_01__testmultiplegenomes.RAST.CDS.1081, Limosilactobacillus_frumenti_MAG_01__testmultiplegenomes.RAST.CDS.1080, Limosilactobacillus_frumenti_MAG_01__testmultiplegenomes.RAST.CDS.645, Limosilactobacillus_frumenti_MAG_01__testmultiplegenomes.RAST.CDS.1166, Limosilactobacillus_frumenti_MAG_01__testmultiplegenomes.RAST.CDS.607